Pathway: Two-component system - Desulfuromonas sp. AOP6
KEGG pathway dep02020
Organism: Desulfuromonas sp. AOP6 (Prokaryotes > Bacteria > Thermodesulfobacteriota > Desulfuromonas)
Genes are placed on KEGG's reference pathway by orthology. The organism may not use every step.
Class: Environmental Information Processing > Signal transduction

Two-component signal transduction systems enable bacteria to sense, respond, and adapt to changes in their environment or in their intracellular state. Each two-component system consists of a sensor protein-histidine kinase (HK) and a response regulator (RR). In the prototypical two-component pathway, the sensor HK phosphorylates its own conserved His residue in response to a signal(s) in the environment. Subsequently, the phosphoryl group of HK is transferred onto a specific Asp residue on the RR. The activated RR can then effect changes in cellular physiology, often by regulating gene expression. Two-component pathways thus often enable cells to sense and respond to stimuli by inducing changes in transcription.

[Interactions and regulation (reference wiring, genes placed by orthology)]
* AOP6_2635 [cpxR] induces expression of degP.
* glnD activates glnB_1/glnB_2/AOP6_1403 [glnB].
* glnB_1/glnB_2/AOP6_1403 [glnB] activates gnfL.
* gnfL activates gnfM by phosphorylation.
* gnfM induces expression of glnA.
* Nitrogen is linked to gnfL and AOP6_0963 [ntrY] (relation type not given).
* AOP6_0963 [ntrY] activates AOP6_0962 [ntrX] by phosphorylation.
* AOP6_2025 [atoC] induces expression of yfcY/atoB.
* pilS activates the complex of pilR + rpoN by phosphorylation.
* The complex of pilR + rpoN induces expression of pilA-N.
* The complex of AOP6_0463 [pilJ] + AOP6_0464 [chpA] activates AOP6_0469 [pilH] by phosphorylation.
* The complex of cheA40H group (cheA40H, cheA34H, AOP6_0888 [cheA], AOP6_2827 [cheA]) + mclA group (mclA, mcp44H, AOP6_1069 [mcp], AOP6_2456 [mcp], AOP6_2461 [mcp], AOP6_2495 [mcp], AOP6_2497 [mcp], AOP6_2498 [mcp], AOP6_2499 [mcp]) + cheW_1 group (cheW_1, cheW40H-2, cheW34H-1, cheW_2, AOP6_1806 [cheW], AOP6_2829 [cheW]) activates cheY-4 group (cheY-4, cheY64H-1, cheY40H-4, cheY40H-1, cheY_1, cheY_2) and cheB2_1/cheB3/cheB2_2 by phosphorylation.
* cheB2_1/cheB3/cheB2_2 inhibits mclA group by demethylation.
* cheR group (cheR, cheR40H, cheR34H, cheR44H) activates mclA group by methylation.
* AOP6_0925 [flgM] inhibits fliA.

[Genes]
* phoB (AOP6_2589): DNA-binding response regulator [K07657]
* AOP6_2581: phosphate-binding protein [K02040]
* AOP6_2635: DNA-binding response regulator [K07662]
* degP (AOP6_0277): peptidase [K04771; EC 3.4.21.107]
* AOP6_0032: RND transporter [K07796]
* AOP6_0031: RND transporter [K07798]
* AOP6_0030: cation transporter [K07787]
* AOP6_0932: flagellin [K02406]
* fliA (AOP6_0916): DNA-directed RNA polymerase sigma-70 factor [K02405]
* motA-1 (AOP6_0903): chemotaxis protein MotA [K02556]
* dnaA (AOP6_0001): chromosomal replication initiator protein DnaA [K02313]
* AOP6_1704: anaerobic C4-dicarboxylate transporter [K07792]
* mleA (AOP6_0507): NAD-dependent malic enzyme 1 [K00027; EC 1.1.1.38]
* AOP6_2154: MFS transporter [K08177]
* csrA (AOP6_0929): carbon storage regulator [K03563]
* glnD (AOP6_1249): bifunctionaluridylyltransferase/uridylyl-removing enzyme [K00990; EC 2.7.7.59]
* glnB_1 (AOP6_0987): nitrogen regulatory protein P-II 1 [K04751]
* glnB_2 (AOP6_1233): nitrogen regulatory protein P-II 1 [K04751]
* AOP6_1403: nitrogen regulatory protein P-II 1 [K04751]
* gnfL (AOP6_2115): PAS domain-containing sensor histidine kinase [K07708; EC 2.7.13.3]
* gnfM (AOP6_2116): acetoacetate metabolism regulatory protein AtoC [K07712]
* glnA (AOP6_1234): glutamine synthetase [K01915; EC 6.3.1.2]
* AOP6_0963: PAS domain-containing sensor histidine kinase [K13598; EC 2.7.13.3]
* AOP6_0962: sigma-54-dependent Fis family transcriptional regulator [K13599]
* AOP6_0065: acetoacetate metabolism regulatory protein AtoC [K07713]
* AOP6_2025: acetoacetate metabolism regulatory protein AtoC [K07714]
* yfcY (AOP6_1447): acetyl-CoA acetyltransferase [K00626; EC 2.3.1.9]
* atoB (AOP6_1747): acetyl-CoA acetyltransferase [K00626; EC 2.3.1.9]
* pilS (AOP6_2004): PAS domain-containing sensor histidine kinase [K02668; EC 2.7.13.3]
* pilR (AOP6_2003): acetoacetate metabolism regulatory protein AtoC [K02667]
* rpoN (AOP6_1336): RNA polymerase sigma-54 factor [K03092]
* pilA-N (AOP6_2002): pilus assembly protein [K02650]
* hyaS (AOP6_2839): Ni/Fe hydrogenase [K06282; EC 1.12.99.6]
* hyaL (AOP6_2838): hydrogenase 2 large subunit [K06281; EC 1.12.99.6]
* hyaB (AOP6_2837): Ni/Fe-hydrogenase, b-type cytochrome subunit [K03620]
* cheR (AOP6_0887): chemotaxis protein methyltransferase [K00575; EC 2.1.1.80]
* cheR40H (AOP6_1801): chemotaxis protein methyltransferase [K00575; EC 2.1.1.80]
* cheR34H (AOP6_2460): chemotaxis protein methyltransferase [K00575; EC 2.1.1.80]
* cheR44H (AOP6_2831): chemotaxis protein CheR [K00575; EC 2.1.1.80]
* AOP6_1069: methyl-accepting chemotaxis protein [K03406]
* AOP6_2456: hypothetical protein [K03406]
* AOP6_2461: hypothetical protein [K03406]
* AOP6_2495: hypothetical protein [K03406]
* AOP6_2497: hypothetical protein [K03406]
* AOP6_2498: hypothetical protein [K03406]
* AOP6_2499: hypothetical protein [K03406]
* mclA (AOP6_2558): methyl-accepting chemotaxis protein [K03406]
* mcp44H (AOP6_2830): methyl-accepting chemotaxis protein [K03406]
* cheW_1 (AOP6_0942): chemotaxis protein CheW [K03408]
* cheW40H-2 (AOP6_1804): chemotaxis protein CheW [K03408]
* AOP6_1806: hypothetical protein [K03408]
* cheW34H-1 (AOP6_2462): chemotaxis protein CheW [K03408]
* cheW_2 (AOP6_2496): chemotaxis protein CheW [K03408]
* AOP6_2829: chemotaxis protein CheW [K03408]
* AOP6_0888: hypothetical protein [K03407; EC 2.7.13.3]
* cheA40H (AOP6_1808): chemotaxis protein CheA [K03407; EC 2.7.13.3]
* cheA34H (AOP6_2463): chemotaxis protein CheA [K03407; EC 2.7.13.3]
* AOP6_2827: chemotaxis protein CheA [K03407; EC 2.7.13.3]
* cheY-4 (AOP6_0314): response regulator [K03413]
* cheY64H-1 (AOP6_0881): response regulator [K03413]
* cheY40H-4 (AOP6_1798): response regulator [K03413]
* cheY40H-1 (AOP6_1809): response regulator [K03413]
* cheY_1 (AOP6_2465): Fis family transcriptional regulator [K03413]
* cheY_2 (AOP6_2828): chemotaxis protein CheY [K03413]
* cheB2_1 (AOP6_0886): chemotaxis response regulator protein-glutamatemethylesterase of group 2 operon [K03412; EC 3.1.1.61, 3.5.1.44]
* cheB3 (AOP6_1800): chemotaxis response regulator protein-glutamatemethylesterase of group 3 operon [K03412; EC 3.1.1.61, 3.5.1.44]
* cheB2_2 (AOP6_2458): chemotaxis response regulator protein-glutamatemethylesterase of group 2 operon [K03412; EC 3.1.1.61, 3.5.1.44]
* AOP6_0463: hypothetical protein [K02660]
* AOP6_0464: hybrid sensor histidine kinase/response regulator [K06596]
* AOP6_0469: response regulator [K02658]
* AOP6_0700: ABC transporter substrate-binding protein [K11688]
* AOP6_1755: hypothetical protein [K11688]
* AOP6_2937: TRAP transporter substrate-binding protein DctP [K11688]
* dctP (AOP6_2938): C4-dicarboxylate-binding periplasmic protein DctP [K11688]
* AOP6_0699: tripartite transporter small subunit [K11689]
* AOP6_1754: hypothetical protein [K11689]
* AOP6_2939: hypothetical protein [K11689]
* AOP6_0698: tripartite transporter large subunit [K11690]
* AOP6_1753: hypothetical protein [K11690]
* AOP6_2940: C4-dicarboxylate ABC transporter permease [K11690]
* AOP6_0763: cytochrome b [K00412]
* cydA (AOP6_2873): cytochrome ubiquinol oxidase subunit I [K00425; EC 7.1.1.7]
* AOP6_2874: cytochrome D ubiquinol oxidase subunit II [K00426; EC 7.1.1.7]
* AOP6_1973: RND transporter [K12340]
* AOP6_2936: RND transporter [K12340]
* AOP6_1265: sugar ABC transporter substrate-binding protein [K01991]
* AOP6_0925: hypothetical protein [K02398]
* AOP6_1865: UDP-N-acetyl glucosamine 2-epimerase [K01791; EC 5.1.3.14]
